One subsystem of results_no_weight_file (opencobra/cobratoolbox), a genome-scale metabolic model of Escherichia coli str. K-12 substr. MG1655: 120 reactions.
The model file names no subsystems; reactions are grouped by the subsystem or pathway that their identifiers have in BiGG, VMH, KEGG or MetaCyc, so a group may be only a fragment of its pathway.

1. D-Glucose:(pyrroloquinone-quinone) 1-oxidoreductase
   D-Glucose + A ⇌ AH2 + Gluconolactone  (cytosol)

2. D-Glucono-1,5-lactone lactonohydrolase
   H2O + Gluconolactone ⇌ glcn  (cytosol)

3. D-gluconate hydro-lyase
   glcn ⇌ 2-Dehydro-3-deoxy-D-gluconate + H2O  (cytosol)

4. ATP:2-dehydro-3-deoxy-D-gluconate 6-phosphotransferase
   2-Dehydro-3-deoxy-D-gluconate + ATP C10H12N5O13P3 ⇌ 2-Dehydro-3-deoxy-D-gluconate 6-phosphate + ADP C10H12N5O10P2  (cytosol)

5. 6-Phospho-D-gluconate hydro-lyase
   6pgc ⇌ 2-Dehydro-3-deoxy-D-gluconate 6-phosphate + H2O  (cytosol)

6. 2-dehydro-3-deoxy-D-gluconate-6-phosphate
   2-Dehydro-3-deoxy-D-gluconate 6-phosphate ⇌ pyr + Glyceraldehyde3-phosphate  (cytosol)

7. 2-Deoxy-D-ribose-5-phosphate acetaldehyde-lyase
   2-Deoxy-D-ribose 5-phosphate ⇌ Acetaldehyde + Glyceraldehyde3-phosphate  (cytosol)

8. D-Xylulose 5-phosphate D-glyceraldehyde-3-phosphate-lyase
   Phosphate + xu5p-D ⇌ actp + H2O + Glyceraldehyde3-phosphate  (cytosol)

9. Sedoheptulose-7-phosphate:D-glyceraldehyde-3-phosphate
   s7p + Glyceraldehyde3-phosphate ⇌ r5p + xu5p-D  (cytosol)

10. ATP:D-ribose-5-phosphate pyrophosphotransferase
   ATP C10H12N5O13P3 + r5p ⇌ AMP C10H12N5O7P + prpp  (cytosol)

11. ATP:ribose-1,5-bisphosphate phosphotransferase
   ATP C10H12N5O13P3 + D-Ribose 1,5-bisphosphate ⇌ ADP C10H12N5O10P2 + prpp  (cytosol)

12. ATP:D-ribose 5-phosphotransferase
   ATP C10H12N5O13P3 + rib-D ⇌ ADP C10H12N5O10P2 + r5p  (cytosol)

13. D-Ribose-5-phosphate ketol-isomerase
   r5p ⇌ ru5p-D  (cytosol)

14. 6-Phospho-D-gluconate:NADP+ 2-oxidoreductase (decarboxylating)
   6pgc + Nicotinamide adenine dinucleotide phosphate ⇌ CO2 + H+ + Nicotinamide adenine dinucleotide phosphate - reduced + ru5p-D  (cytosol)

15. D-Ribulose-5-phosphate 3-epimerase
   ru5p-D ⇌ xu5p-D  (cytosol)

16. D-Fructose 6-phosphate:D-glyceraldehyde-3-phosphate glycolaldehyde transferase
   Glyceraldehyde3-phosphate + 6-O-phosphonato-beta-D-fructofuranose ⇌ e4p + xu5p-D  (cytosol)

17. Sedoheptulose-7-phosphate:D-glyceraldehyde-3-phosphate
   s7p + Glyceraldehyde3-phosphate ⇌ e4p + 6-O-phosphonato-beta-D-fructofuranose  (cytosol)

18. Sedoheptulose-7-phosphate:D-glyceraldehyde-3-phosphate
   s7p + Glyceraldehyde3-phosphate ⇌ e4p + f6p  (cytosol)

19. D-arabino-3-Hexulose 6-phosphate formaldehyde-lyase
   fald + ru5p-D ⇌ D-arabino-6-Phospho-hex-3-ulose  (cytosol)

20. D-Ribose 1,5-phosphomutase
   Ribose 1-phosphate ⇌ r5p  (cytosol)

21. 2-dehydro-3-deoxy-D-gluconate D-glyceraldehyde-lyase (pyruvate-forming)
   2-Dehydro-3-deoxy-D-gluconate ⇌ D-Glyceraldehyde + pyr  (cytosol)

22. glyceraldehyde ferredoxin oxidoreductase
   D-Glyceraldehyde + H2O + Oxidizedferredoxin ⇌ (R)-Glycerate + H+ + Reducedferredoxin  (cytosol)

23. glycerate kinase
   ATP C10H12N5O13P3 + (R)-Glycerate ⇌ 2pg + ADP C10H12N5O10P2  (cytosol)

24. 2-amino-2-deoxy-D-gluconate ammonia-lyase
   Glucosaminate ⇌ 2-Dehydro-3-deoxy-D-gluconate + NH3  (cytosol)

25. ATP:D-Gluconate 6-phosphotransferase
   ATP C10H12N5O13P3 + glcn ⇌ 6pgc + ADP C10H12N5O10P2  (cytosol)

26. 6-Phospho-2-dehydro-D-gluconate:NAD+ 2-oxidoreductase
   6pgc + Nicotinamide adenine dinucleotide ⇌ H+ + Nicotinamide adenine dinucleotide - reduced + 6-Phospho-2-dehydro-D-gluconate  (cytosol)

27. 6-phospho-D-gluconate:NADP+ 2-oxidoreductase
   6pgc + Nicotinamide adenine dinucleotide phosphate ⇌ H+ + Nicotinamide adenine dinucleotide phosphate - reduced + 6-Phospho-2-dehydro-D-gluconate  (cytosol)

28. ATP:2-dehydro-D-gluconate 6-phosphate
   ATP C10H12N5O13P3 + 2-Dehydro-L-gulonate ⇌ ADP C10H12N5O10P2 + 6-Phospho-2-dehydro-D-gluconate  (cytosol)

29. 6-Phospho-D-glucono-1,5-lactone lactonohydrolase
   6pgl + H2O ⇌ 6pgc  (cytosol)

30. D-gluconate:NADP+ oxidoreductase
   glcn + Nicotinamide adenine dinucleotide phosphate ⇌ H+ + Nicotinamide adenine dinucleotide phosphate - reduced + 2-Dehydro-L-gulonate  (cytosol)

31. D-Gluconate:(acceptor) 2-oxidoreductase
   Flavin adenine dinucleotide oxidized + glcn ⇌ Flavin adenine dinucleotide reduced + 2-Dehydro-L-gulonate  (cytosol)

32. beta-D-Glucose:NAD+ 1-oxoreductase
   Nicotinamide adenine dinucleotide + beta-D-Glucose ⇌ H+ + Nicotinamide adenine dinucleotide - reduced + Gluconolactone  (cytosol)

33. beta-D-Glucose:NADP+ 1-oxoreductase
   Nicotinamide adenine dinucleotide phosphate + beta-D-Glucose ⇌ H+ + Nicotinamide adenine dinucleotide phosphate - reduced + Gluconolactone  (cytosol)

34. beta-D-Glucose:oxygen 1-oxidoreductase
   O2 + beta-D-Glucose ⇌ h2o2 + Gluconolactone  (cytosol)

35. D-glucose:ubiquinone oxidoreductase
   q8 + D-Glucose ⇌ q8h2 + Gluconolactone  (cytosol)

36. D-glucose:NADP+ 1-oxidoreductase
   Nicotinamide adenine dinucleotide phosphate + D-Glucose ⇌ H+ + Nicotinamide adenine dinucleotide phosphate - reduced + Gluconolactone  (cytosol)

37. beta-D-Glucose-6-phosphate:NADP+ 1-oxoreductase
   Nicotinamide adenine dinucleotide phosphate + beta-D-Glucose 6-phosphate ⇌ 6pgl + H+ + Nicotinamide adenine dinucleotide phosphate - reduced  (cytosol)

38. 2-Deoxy-D-ribose 1-phosphate 1,5-phosphomutase
   2-Deoxy-D-ribose 1-phosphate ⇌ 2-Deoxy-D-ribose 5-phosphate  (cytosol)

39. Deoxyribokinase
   2-Deoxy-D-ribose 5-phosphate + ADP C10H12N5O10P2 ⇌ ATP C10H12N5O13P3 + drib  (cytosol)

40. Ribose 1-phosphokinase
   Ribose 1-phosphate ⇌ D-Ribose 1,5-bisphosphate  (cytosol)

41. D-Glucose:(pyrroloquinone-quinone) 1-oxidoreductase
   D-Glucose + A ⇌ AH2 + Gluconolactone  (extracellular space)

42. D-Glucono-1,5-lactone lactonohydrolase
   H2O + Gluconolactone ⇌ glcn  (extracellular space)

43. D-gluconate hydro-lyase
   glcn ⇌ 2-Dehydro-3-deoxy-D-gluconate + H2O  (extracellular space)

44. ATP:2-dehydro-3-deoxy-D-gluconate 6-phosphotransferase
   2-Dehydro-3-deoxy-D-gluconate + ATP C10H12N5O13P3 ⇌ ADP C10H12N5O10P2 + 2-Dehydro-3-deoxy-D-gluconate 6-phosphate  (extracellular space)

45. 6-Phospho-D-gluconate hydro-lyase
   6pgc ⇌ H2O + 2-Dehydro-3-deoxy-D-gluconate 6-phosphate  (extracellular space)

46. 2-dehydro-3-deoxy-D-gluconate-6-phosphate
   2-Dehydro-3-deoxy-D-gluconate 6-phosphate ⇌ pyr + Glyceraldehyde3-phosphate  (extracellular space)

47. 2-Deoxy-D-ribose-5-phosphate acetaldehyde-lyase
   2-Deoxy-D-ribose 5-phosphate ⇌ Acetaldehyde + Glyceraldehyde3-phosphate  (extracellular space)

48. D-Xylulose 5-phosphate D-glyceraldehyde-3-phosphate-lyase
   Phosphate + xu5p-D ⇌ H2O + actp + Glyceraldehyde3-phosphate  (extracellular space)

49. Sedoheptulose-7-phosphate:D-glyceraldehyde-3-phosphate
   Glyceraldehyde3-phosphate + s7p ⇌ r5p + xu5p-D  (extracellular space)

50. ATP:D-ribose-5-phosphate pyrophosphotransferase
   r5p + ATP C10H12N5O13P3 ⇌ AMP C10H12N5O7P + prpp  (extracellular space)

51. ATP:ribose-1,5-bisphosphate phosphotransferase
   ATP C10H12N5O13P3 + D-Ribose 1,5-bisphosphate ⇌ ADP C10H12N5O10P2 + prpp  (extracellular space)

52. ATP:D-ribose 5-phosphotransferase
   rib-D + ATP C10H12N5O13P3 ⇌ r5p + ADP C10H12N5O10P2  (extracellular space)

53. D-Ribose-5-phosphate ketol-isomerase
   r5p ⇌ ru5p-D  (extracellular space)

54. 6-Phospho-D-gluconate:NADP+ 2-oxidoreductase (decarboxylating)
   Nicotinamide adenine dinucleotide phosphate + 6pgc ⇌ CO2 + H+ + Nicotinamide adenine dinucleotide phosphate - reduced + ru5p-D  (extracellular space)

55. D-Ribulose-5-phosphate 3-epimerase
   ru5p-D ⇌ xu5p-D  (extracellular space)

56. D-Fructose 6-phosphate:D-glyceraldehyde-3-phosphate glycolaldehyde transferase
   Glyceraldehyde3-phosphate + 6-O-phosphonato-beta-D-fructofuranose ⇌ e4p + xu5p-D  (extracellular space)

57. Sedoheptulose-7-phosphate:D-glyceraldehyde-3-phosphate
   Glyceraldehyde3-phosphate + s7p ⇌ e4p + 6-O-phosphonato-beta-D-fructofuranose  (extracellular space)

58. Sedoheptulose-7-phosphate:D-glyceraldehyde-3-phosphate
   Glyceraldehyde3-phosphate + s7p ⇌ f6p + e4p  (extracellular space)

59. D-arabino-3-Hexulose 6-phosphate formaldehyde-lyase
   fald + ru5p-D ⇌ D-arabino-6-Phospho-hex-3-ulose  (extracellular space)

60. D-Ribose 1,5-phosphomutase
   Ribose 1-phosphate ⇌ r5p  (extracellular space)

61. 2-dehydro-3-deoxy-D-gluconate D-glyceraldehyde-lyase (pyruvate-forming)
   2-Dehydro-3-deoxy-D-gluconate ⇌ D-Glyceraldehyde + pyr  (extracellular space)

62. glyceraldehyde ferredoxin oxidoreductase
   D-Glyceraldehyde + H2O + Oxidizedferredoxin ⇌ (R)-Glycerate + H+ + Reducedferredoxin  (extracellular space)

63. glycerate kinase
   (R)-Glycerate + ATP C10H12N5O13P3 ⇌ ADP C10H12N5O10P2 + 2pg  (extracellular space)

64. 2-amino-2-deoxy-D-gluconate ammonia-lyase
   Glucosaminate ⇌ 2-Dehydro-3-deoxy-D-gluconate + NH3  (extracellular space)

65. ATP:D-Gluconate 6-phosphotransferase
   glcn + ATP C10H12N5O13P3 ⇌ ADP C10H12N5O10P2 + 6pgc  (extracellular space)

66. 6-Phospho-2-dehydro-D-gluconate:NAD+ 2-oxidoreductase
   Nicotinamide adenine dinucleotide + 6pgc ⇌ H+ + Nicotinamide adenine dinucleotide - reduced + 6-Phospho-2-dehydro-D-gluconate  (extracellular space)

67. 6-phospho-D-gluconate:NADP+ 2-oxidoreductase
   Nicotinamide adenine dinucleotide phosphate + 6pgc ⇌ H+ + Nicotinamide adenine dinucleotide phosphate - reduced + 6-Phospho-2-dehydro-D-gluconate  (extracellular space)

68. ATP:2-dehydro-D-gluconate 6-phosphate
   ATP C10H12N5O13P3 + 2-Dehydro-L-gulonate ⇌ ADP C10H12N5O10P2 + 6-Phospho-2-dehydro-D-gluconate  (extracellular space)

69. 6-Phospho-D-glucono-1,5-lactone lactonohydrolase
   H2O + 6pgl ⇌ 6pgc  (extracellular space)

70. D-gluconate:NADP+ oxidoreductase
   glcn + Nicotinamide adenine dinucleotide phosphate ⇌ H+ + Nicotinamide adenine dinucleotide phosphate - reduced + 2-Dehydro-L-gulonate  (extracellular space)

71. D-Gluconate:(acceptor) 2-oxidoreductase
   glcn + Flavin adenine dinucleotide oxidized ⇌ Flavin adenine dinucleotide reduced + 2-Dehydro-L-gulonate  (extracellular space)

72. beta-D-Glucose:NAD+ 1-oxoreductase
   Nicotinamide adenine dinucleotide + beta-D-Glucose ⇌ H+ + Nicotinamide adenine dinucleotide - reduced + Gluconolactone  (extracellular space)

73. beta-D-Glucose:NADP+ 1-oxoreductase
   beta-D-Glucose + Nicotinamide adenine dinucleotide phosphate ⇌ H+ + Nicotinamide adenine dinucleotide phosphate - reduced + Gluconolactone  (extracellular space)

74. beta-D-Glucose:oxygen 1-oxidoreductase
   O2 + beta-D-Glucose ⇌ h2o2 + Gluconolactone  (extracellular space)

75. D-glucose:ubiquinone oxidoreductase
   D-Glucose + q8 ⇌ q8h2 + Gluconolactone  (extracellular space)

76. D-glucose:NADP+ 1-oxidoreductase
   D-Glucose + Nicotinamide adenine dinucleotide phosphate ⇌ H+ + Nicotinamide adenine dinucleotide phosphate - reduced + Gluconolactone  (extracellular space)

77. beta-D-Glucose-6-phosphate:NADP+ 1-oxoreductase
   Nicotinamide adenine dinucleotide phosphate + beta-D-Glucose 6-phosphate ⇌ H+ + Nicotinamide adenine dinucleotide phosphate - reduced + 6pgl  (extracellular space)

78. 2-Deoxy-D-ribose 1-phosphate 1,5-phosphomutase
   2-Deoxy-D-ribose 1-phosphate ⇌ 2-Deoxy-D-ribose 5-phosphate  (extracellular space)

79. Deoxyribokinase
   ADP C10H12N5O10P2 + 2-Deoxy-D-ribose 5-phosphate ⇌ ATP C10H12N5O13P3 + drib  (extracellular space)

80. Ribose 1-phosphokinase
   Ribose 1-phosphate ⇌ D-Ribose 1,5-bisphosphate  (extracellular space)

81. D-Glucose:(pyrroloquinone-quinone) 1-oxidoreductase
   D-Glucose + A ⇌ AH2 + Gluconolactone  (periplasm)

82. D-Glucono-1,5-lactone lactonohydrolase
   H2O + Gluconolactone ⇌ glcn  (periplasm)

83. D-gluconate hydro-lyase
   glcn ⇌ 2-Dehydro-3-deoxy-D-gluconate + H2O  (periplasm)

84. ATP:2-dehydro-3-deoxy-D-gluconate 6-phosphotransferase
   2-Dehydro-3-deoxy-D-gluconate + ATP C10H12N5O13P3 ⇌ ADP C10H12N5O10P2 + 2-Dehydro-3-deoxy-D-gluconate 6-phosphate  (periplasm)

85. 6-Phospho-D-gluconate hydro-lyase
   6pgc ⇌ H2O + 2-Dehydro-3-deoxy-D-gluconate 6-phosphate  (periplasm)

86. 2-dehydro-3-deoxy-D-gluconate-6-phosphate
   2-Dehydro-3-deoxy-D-gluconate 6-phosphate ⇌ pyr + Glyceraldehyde3-phosphate  (periplasm)

87. 2-Deoxy-D-ribose-5-phosphate acetaldehyde-lyase
   2-Deoxy-D-ribose 5-phosphate ⇌ Acetaldehyde + Glyceraldehyde3-phosphate  (periplasm)

88. D-Xylulose 5-phosphate D-glyceraldehyde-3-phosphate-lyase
   Phosphate + xu5p-D ⇌ H2O + actp + Glyceraldehyde3-phosphate  (periplasm)

89. Sedoheptulose-7-phosphate:D-glyceraldehyde-3-phosphate
   Glyceraldehyde3-phosphate + s7p ⇌ r5p + xu5p-D  (periplasm)

90. ATP:D-ribose-5-phosphate pyrophosphotransferase
   r5p + ATP C10H12N5O13P3 ⇌ AMP C10H12N5O7P + prpp  (periplasm)

91. ATP:ribose-1,5-bisphosphate phosphotransferase
   ATP C10H12N5O13P3 + D-Ribose 1,5-bisphosphate ⇌ ADP C10H12N5O10P2 + prpp  (periplasm)

92. ATP:D-ribose 5-phosphotransferase
   rib-D + ATP C10H12N5O13P3 ⇌ r5p + ADP C10H12N5O10P2  (periplasm)

93. D-Ribose-5-phosphate ketol-isomerase
   r5p ⇌ ru5p-D  (periplasm)

94. 6-Phospho-D-gluconate:NADP+ 2-oxidoreductase (decarboxylating)
   Nicotinamide adenine dinucleotide phosphate + 6pgc ⇌ CO2 + H+ + Nicotinamide adenine dinucleotide phosphate - reduced + ru5p-D  (periplasm)

95. D-Ribulose-5-phosphate 3-epimerase
   ru5p-D ⇌ xu5p-D  (periplasm)

96. D-Fructose 6-phosphate:D-glyceraldehyde-3-phosphate glycolaldehyde transferase
   Glyceraldehyde3-phosphate + 6-O-phosphonato-beta-D-fructofuranose ⇌ e4p + xu5p-D  (periplasm)

97. Sedoheptulose-7-phosphate:D-glyceraldehyde-3-phosphate
   Glyceraldehyde3-phosphate + s7p ⇌ e4p + 6-O-phosphonato-beta-D-fructofuranose  (periplasm)

98. Sedoheptulose-7-phosphate:D-glyceraldehyde-3-phosphate
   Glyceraldehyde3-phosphate + s7p ⇌ f6p + e4p  (periplasm)

99. D-arabino-3-Hexulose 6-phosphate formaldehyde-lyase
   fald + ru5p-D ⇌ D-arabino-6-Phospho-hex-3-ulose  (periplasm)

100. D-Ribose 1,5-phosphomutase
   Ribose 1-phosphate ⇌ r5p  (periplasm)

101. 2-dehydro-3-deoxy-D-gluconate D-glyceraldehyde-lyase (pyruvate-forming)
   2-Dehydro-3-deoxy-D-gluconate ⇌ D-Glyceraldehyde + pyr  (periplasm)

102. glyceraldehyde ferredoxin oxidoreductase
   D-Glyceraldehyde + H2O + Oxidizedferredoxin ⇌ (R)-Glycerate + H+ + Reducedferredoxin  (periplasm)

103. glycerate kinase
   (R)-Glycerate + ATP C10H12N5O13P3 ⇌ ADP C10H12N5O10P2 + 2pg  (periplasm)

104. 2-amino-2-deoxy-D-gluconate ammonia-lyase
   Glucosaminate ⇌ 2-Dehydro-3-deoxy-D-gluconate + NH3  (periplasm)

105. ATP:D-Gluconate 6-phosphotransferase
   glcn + ATP C10H12N5O13P3 ⇌ ADP C10H12N5O10P2 + 6pgc  (periplasm)

106. 6-Phospho-2-dehydro-D-gluconate:NAD+ 2-oxidoreductase
   Nicotinamide adenine dinucleotide + 6pgc ⇌ H+ + Nicotinamide adenine dinucleotide - reduced + 6-Phospho-2-dehydro-D-gluconate  (periplasm)

107. 6-phospho-D-gluconate:NADP+ 2-oxidoreductase
   Nicotinamide adenine dinucleotide phosphate + 6pgc ⇌ H+ + Nicotinamide adenine dinucleotide phosphate - reduced + 6-Phospho-2-dehydro-D-gluconate  (periplasm)

108. ATP:2-dehydro-D-gluconate 6-phosphate
   ATP C10H12N5O13P3 + 2-Dehydro-L-gulonate ⇌ ADP C10H12N5O10P2 + 6-Phospho-2-dehydro-D-gluconate  (periplasm)

109. 6-Phospho-D-glucono-1,5-lactone lactonohydrolase
   H2O + 6pgl ⇌ 6pgc  (periplasm)

110. D-gluconate:NADP+ oxidoreductase
   glcn + Nicotinamide adenine dinucleotide phosphate ⇌ H+ + Nicotinamide adenine dinucleotide phosphate - reduced + 2-Dehydro-L-gulonate  (periplasm)

111. D-Gluconate:(acceptor) 2-oxidoreductase
   glcn + Flavin adenine dinucleotide oxidized ⇌ Flavin adenine dinucleotide reduced + 2-Dehydro-L-gulonate  (periplasm)

112. beta-D-Glucose:NAD+ 1-oxoreductase
   Nicotinamide adenine dinucleotide + beta-D-Glucose ⇌ H+ + Nicotinamide adenine dinucleotide - reduced + Gluconolactone  (periplasm)

113. beta-D-Glucose:NADP+ 1-oxoreductase
   beta-D-Glucose + Nicotinamide adenine dinucleotide phosphate ⇌ H+ + Nicotinamide adenine dinucleotide phosphate - reduced + Gluconolactone  (periplasm)

114. beta-D-Glucose:oxygen 1-oxidoreductase
   O2 + beta-D-Glucose ⇌ h2o2 + Gluconolactone  (periplasm)

115. D-glucose:ubiquinone oxidoreductase
   D-Glucose + q8 ⇌ q8h2 + Gluconolactone  (periplasm)

116. D-glucose:NADP+ 1-oxidoreductase
   D-Glucose + Nicotinamide adenine dinucleotide phosphate ⇌ H+ + Nicotinamide adenine dinucleotide phosphate - reduced + Gluconolactone  (periplasm)

117. beta-D-Glucose-6-phosphate:NADP+ 1-oxoreductase
   Nicotinamide adenine dinucleotide phosphate + beta-D-Glucose 6-phosphate ⇌ H+ + Nicotinamide adenine dinucleotide phosphate - reduced + 6pgl  (periplasm)

118. 2-Deoxy-D-ribose 1-phosphate 1,5-phosphomutase
   2-Deoxy-D-ribose 1-phosphate ⇌ 2-Deoxy-D-ribose 5-phosphate  (periplasm)

119. Deoxyribokinase
   ADP C10H12N5O10P2 + 2-Deoxy-D-ribose 5-phosphate ⇌ ATP C10H12N5O13P3 + drib  (periplasm)

120. Ribose 1-phosphokinase
   Ribose 1-phosphate ⇌ D-Ribose 1,5-bisphosphate  (periplasm)

Subsystem: Pentose phosphate pathway